Model Exported from COBRA Toolbox (emilpaulitz/PCM): pseudo reaction
Organism: an organism or community that the file does not name
20 reactions.

reaction | equation | compartment | EC | gene rule | PMID
PigmentPool (biomass) | 0.1305 beta-Carotene + [PR010401] Chlorophyll_a + 0.3212 [PR010401] Chlorophyll_b + 0.1 (3Z)-Phytochromobilin + 0.0112 Zeaxanthin + 0.0112 Antheraxanthin + 0.1497 Lutein + 0.0596 neoxanthin + 0.0112 Violaxanthin + 0.1 epsilon-Carotene + 0.1 7,8-Dihydro-beta-carotene => Pigments | chloroplast | - | - | -
BiomassRxn (biomass) | 5 H2O, water + 10 Adenosine 5-triphosphate + 6 NADPH + 2.5 O2, oxygen + Glucose + 5 H+, proton + Lipid + NAD+ + Nucleotides lump metabolite + Secondary metabolites and precursors prod. in chloroplast + Pigments + Proteins + Starch, X+5 glucose units => 5 NADP+ + 10 Adenosine 5-diphosphate + 10 Orthophosphate | chloroplast | - | - | -
ProteinPool (biomass) | 0.301 L-Alanyl-tRNA + 0.225 L-Lysyl-tRNA + 0.377 L-Leucyl-tRNA + 0.262 L-Arginyl-tRNA(Arg) + 0.147 Glutaminyl-tRNA + 0.267 Glycyl-tRNA(Gly) + 0.094 L-Methionyl-tRNA + 0.341 L-Seryl-tRNA(Ser) + 0.257 L-Valyl-tRNA(Val) + 0.122 L-Prolyl-tRNA(Pro) + 0.105 L-Tyrosyl-tRNA(Tyr) + 0.209 L-Aspartyl-tRNA(Asp) + 0.252 L-Glutamyl-tRNA(Glu) + 0.094 L-Histidyl-tRNA(His) + 0.192 L-Threonyl-tRNA(Thr) + 0.073 L-Cysteinyl-tRNA(Cys) + 0.194 L-Isoleucyl-tRNA(Ile) + 0.162 L-Asparaginyl-tRNA(Asn) + 0.156 L-Phenylalanyl-tRNA(Phe) + 0.502 L-Tryptophanyl-tRNA(Trp) => 0.105 tRNA(Tyr) + 0.301 tRNA(Ala) + 0.262 tRNA(Arg) + 0.162 tRNA(Asn) + 0.209 tRNA(Asp) + 0.073 tRNA(Cys) + 0.147 tRNA(Gln) + 0.267 tRNA(Gly) + 0.094 tRNA(His) + 0.194 tRNA(Ile) + 0.377 tRNA(Leu) + 0.225 tRNA(Lys) + 0.094 tRNA(Met) + 0.156 tRNA(Phe) + 0.122 tRNA(Pro) + 0.341 tRNA(Ser) + 0.192 tRNA(Thr) + 0.502 tRNA(Trp) + 0.257 tRNA(Val) + Proteins + 0.252 tRNA(Glu) | chloroplast | - | - | -
ATP pyrophosphohydrolase | H2O, water + Adenosine 5-triphosphate + 0.44695 prot_standard => Adenosine 5-monophosphate + Diphosphate, Pyrophosphate + H+, proton | chloroplast | 3.1.4.1, 3.6.1.8, 3.6.1.9 | - | -
NADPH:NAD+ oxidoreductase | NADPH + NAD+ + 0.44695 prot_standard => NADH + NADP+ | chloroplast | 1.6.1.1, 1.6.1.2, 1.6.1.3 | - | -
NADPH:NAD+ oxidoreductase (reversible) | NADH + NADP+ + 0.44695 prot_standard => NADPH + NAD+ | chloroplast | 1.6.1.1, 1.6.1.2, 1.6.1.3 | - | -
Convert general glucose to alpha-glucose | Glucose + 0.44695 prot_standard => alpha-D-Glucose | chloroplast | - | - | -
Convert general glucose to beta-glucose | Glucose + 0.44695 prot_standard => beta-D-Glucose | chloroplast | - | - | -
Pool for B6 vitamers | Pyridoxal phosphate + Pyridoxal + Pyridoxine + Pyridoxamine + Pyridoxine phosphate + Pyridoxamine phosphate => B6 vitamers | chloroplast | - | - | -
Pool for B6 vitamers (reversible) | B6 vitamers => Pyridoxal phosphate + Pyridoxal + Pyridoxine + Pyridoxamine + Pyridoxine phosphate + Pyridoxamine phosphate | chloroplast | - | - | -
precursorPool (biomass) | B6 vitamers [chloroplast] + 0.1 FAD; Flavin adenine dinucleotide [chloroplast] + 0.1 Glutathione [chloroplast] + 0.1 FMN; Riboflavin-5-phosphate [chloroplast] + 0.1 5,6,7,8-Tetrahydrofolate [chloroplast] + 0.1 Riboflavin [cytosol] + 0.1 Geranyl_diphosphate [chloroplast] + 0.1 Geranylgeranyl_diphosphate [chloroplast] + 0.1 4-Aminobenzoate; p-ABA [cytosol] + 0.1 Isochorismate [cytosol] + 0.1 Thiamin monophosphate [chloroplast] + 0.1 Phylloquinone [chloroplast] + 0.1 alpha-Tocopherol [cytosol] + 0.1 Tetrahydropteroyltri-L-glutamate [chloroplast] + 0.1 S-Sulfo-L-cysteine [chloroplast] + 0.1 ent-Kaurene [cytosol] + 0.1 Strigol [cytosol] + 0.1 Plastoquinone-9 [chloroplast] + 0.1 Xanthoxin [cytosol] + 0.1 trans-Zeatin riboside [cytosol] + 0.1 Isoprene [chloroplast] + 0.1 Melatonin precursor export pseudo metabolite [chloroplast] => Secondary metabolites and precursors prod. in chloroplast [chloroplast] | several | - | - | -
precursorPool (biomass) (reversible) | Secondary metabolites and precursors prod. in chloroplast [chloroplast] => B6 vitamers [chloroplast] + 0.1 FAD; Flavin adenine dinucleotide [chloroplast] + 0.1 Glutathione [chloroplast] + 0.1 FMN; Riboflavin-5-phosphate [chloroplast] + 0.1 5,6,7,8-Tetrahydrofolate [chloroplast] + 0.1 Riboflavin [cytosol] + 0.1 Geranyl_diphosphate [chloroplast] + 0.1 Geranylgeranyl_diphosphate [chloroplast] + 0.1 4-Aminobenzoate; p-ABA [cytosol] + 0.1 Isochorismate [cytosol] + 0.1 Thiamin monophosphate [chloroplast] + 0.1 Phylloquinone [chloroplast] + 0.1 alpha-Tocopherol [cytosol] + 0.1 Tetrahydropteroyltri-L-glutamate [chloroplast] + 0.1 S-Sulfo-L-cysteine [chloroplast] + 0.1 ent-Kaurene [cytosol] + 0.1 Strigol [cytosol] + 0.1 Plastoquinone-9 [chloroplast] + 0.1 Xanthoxin [cytosol] + 0.1 trans-Zeatin riboside [cytosol] + 0.1 Isoprene [chloroplast] + 0.1 Melatonin precursor export pseudo metabolite [chloroplast] | several | - | - | -
nucelotidePool (biomass) | 0.31 dATP + 0.18 dGTP + 0.19 dCTP + 0.16 dTTP + 0.16 dUTP => Nucleotides lump metabolite | chloroplast | - | - | -
nucelotidePool (biomass) (reversible) | Nucleotides lump metabolite => 0.31 dATP + 0.18 dGTP + 0.19 dCTP + 0.16 dTTP + 0.16 dUTP | chloroplast | - | - | -
Magnesium Exchange | Magnesium_cation [cytosol] => Magnesium_cation [chloroplast] | several | - | - | -
Magnesium Exchange (reversible) | Magnesium_cation [chloroplast] => Magnesium_cation [cytosol] | several | - | - | -
Boundary reactions, chloroplast, leaves the system: H2O, water; H+, proton; beta-Ionone; (2E,4E,6E)-7-Hydroxy-4-methylhepta-2,4,6-trienal.